Model Exported from COBRA Toolbox (emilpaulitz/PCM): MetaCyc:L-citrulline biosynthesis
Organism: Arabidopsis thaliana
5 reactions and 5 genes.

1. L-glutamine amidohydrolase, EC 1.4.7.1, 2.6.1.85, 6.3.4.2, 6.3.5.5
   H2O, water + Glutamine -> Ammonia + Glutamate  (chloroplast)
   Genes: lcl_JABCRI010000021.1_prot_KAF8380054.1_187

2. L-ornithine:2-oxo-acid aminotransferase, EC 2.6.1.13
   alpha-Ketoglutarate, 2-Oxoglutarate + L-Ornithine + H+, proton <-> Glutamate + L-glutamic  (chloroplast)
   Genes: GRMZM2G119583_T02.CDS or GRMZM2G119583_T01.CDS or GRMZM2G005973_T01.CDS
   Note: Evidence and GPR from Uniprot or BRENDA

3. (spontaneous)
   L-glutamic <-> H2O, water + H+, proton + (S)-1-pyrroline-5-carboxylate  (chloroplast)

4. L-arginine amidinohydrolase, EC 3.5.3.1
   H2O, water + L-Arginine <-> L-Ornithine + Urea  (chloroplast)
   Genes: ARGAH2 [At4g08870]
   Note: Imported from aragem model, gpr from Uniprot

5. Carbamoyl-phosphate:L-ornithine carbamoyltransferase, EC 2.1.3.3
   L-Ornithine + Carbamoyl phosphate <-> Orthophosphate + L-Citrulline  (chloroplast)

Genes: lcl_JABCRI010000021.1_prot_KAF8380054.1_187, ARGAH2, GRMZM2G119583_T02.CDS, GRMZM2G119583_T01.CDS, GRMZM2G005973_T01.CDS